One subsystem of Path2Models BMID000000140219, a genome-scale metabolic model of Klebsiella pneumoniae subsp. pneumoniae NTUH-K2044: 18 reactions and 16 genes.
The model assigns no subsystems; reactions are grouped by the KEGG pathway of their KEGG reaction, so a group may be only a fragment of its pathway. Arrows are two-way because the pipeline did not curate directions.

1. Biotinyl-5'-AMP:apo-[carboxylase] ligase (AMP-forming), EC 6.3.4.10, 6.3.4.11, 6.3.4.15, 6.3.4.9
   H(+) + AMP + Holo-[carboxylase] <-> biotinyl-5'-AMP + Apo-[carboxylase]  (intracellular)
   Genes: KP1_0210
   KEGG R05145

2. biotin:CoA ligase (AMP-forming), EC 6.2.1.11, 6.3.4.10, 6.3.4.11, 6.3.4.15, 6.3.4.9
   H(+) + ATP + biotin <-> diphosphate(3-) + biotinyl-5'-AMP  (intracellular)
   Genes: KP1_0210
   KEGG R01074

3. 7,8-Diaminononanoate:carbon-dioxide cyclo-ligase, EC 6.3.3.3
   3 H(+) + dethiobiotin(1-) + ADP + phosphate <-> 7,8-diaminononanoate cation + CO(2) + ATP  (intracellular)
   Genes: KP1_1753 or KP1_2598
   KEGG R03182

4. 6-Carboxyhexanoyl-CoA:L-alanine C-carboxyhexanoyltransferase (decarboxylating), EC 2.3.1.47
   H(+) + L-alanine zwitterion + pimeloyl-CoA(5-) <-> 8-amino-7-oxononanoic acid zwitterion + CoA + CO(2)  (intracellular)
   Genes: KP1_1751
   KEGG R03210

5. S-Adenosyl-L-methionine:8-amino-7-oxononanoate aminotransferase, EC 2.6.1.62
   8-amino-7-oxononanoic acid zwitterion + S-adenosyl-L-methionine <-> 7,8-diaminononanoate cation + S-adenosyl-4-methylthio-2-oxobutanoate  (intracellular)
   Genes: KP1_1749
   KEGG R03231

6. RXN-11484.c, EC 2.3.1.47
   8-amino-7-oxononanoic acid zwitterion + CO(2) + holo-[acyl-carrier protein] <-> Pimelyl-[acyl-carrier protein] + L-alanine zwitterion  (intracellular)
   Genes: KP1_1751
   KEGG R10124

7. pimelyl-[acyl-carrier protein] methyl ester hydrolase, EC 3.1.1.85
   Pimelyl-[acyl-carrier protein] + methanol <-> Pimelyl-[acyl-carrier protein] methyl ester + H2O  (intracellular)
   Genes: KP1_5114
   KEGG R09725

8. pimelyl-[acyl-carrier protein]-methyl-ester:NADP+ oxidoreductase, EC 1.3.1.10
   H(+) + NADPH + Enoylpimeloyl-[acp] methyl ester <-> Pimelyl-[acyl-carrier protein] methyl ester + NADP(+)  (intracellular)
   Genes: KP1_2327
   KEGG R10122

9. 3-hydroxyglutaryl-[acp]-methyl-ester:NADP+ oxidoreductase, EC 1.1.1.100
   H(+) + NADPH + 3-Ketoglutaryl-[acp] methyl ester <-> NADP(+) + 3-Hydroxyglutaryl-[acp] methyl ester  (intracellular)
   Genes: KP1_2082 or KP1_2746
   KEGG R10116

10. 3-hydroxyglutaryl-[acp]-methyl-ester hydro-lyase, EC 4.2.1.59
   H2O + Enoylglutaryl-[acp] methyl ester <-> 3-Hydroxyglutaryl-[acp] methyl ester  (intracellular)
   Genes: KP1_1036
   KEGG R10117

11. glutaryl-[acp]-methyl-ester:NADP+ oxidoreductase, EC 1.3.1.10
   H(+) + NADPH + Enoylglutaryl-[acp] methyl ester <-> NADP(+) + Glutaryl-[acp] methyl ester  (intracellular)
   Genes: KP1_2327
   KEGG R10118

12. glutaryl-[acp]-methyl-ester:malonyl-[acyl-carrier protein] C-acyltransferase (decarboxylating), EC 2.3.1.179, 2.3.1.41
   CO(2) + holo-[acyl-carrier protein] + 3-Ketopimeloyl-[acp] methyl ester <-> carboxyacetyl-[acyl-carrier protein] + Glutaryl-[acp] methyl ester  (intracellular)
   Genes: KP1_3963 or KP1_2084 or KP1_2826
   KEGG R10119

13. S-adenosyl-L-methionine:malonyl-CoA O-methyltransferase, EC 2.1.1.197
   H(+) + S-adenosyl-L-homocysteine + Malonyl-[acp] methyl ester <-> S-adenosyl-L-methionine + carboxyacetyl-[acyl-carrier protein]  (intracellular)
   Genes: KP1_1752
   KEGG R09543

14. dethiobiotin:sulfur sulfurtransferase, EC 2.8.1.6
   2 H(+) + dethiobiotin(1-) + 2 S-adenosyl-L-methionine + 2 e(-) + a sulfur acceptor <-> biotin + 2 5'-deoxyadenosine + 2 L-methionine zwitterion  (intracellular)
   Genes: KP1_1750
   KEGG R01078

15. Biotin sulfoxide reductase, EC 1.-.-.-
   H2O + biotin + NADP(+) <-> H(+) + biotinate sulfoxide + NADPH  (intracellular)
   Genes: KP1_5254
   KEGG R10127

16. malonyl-[acyl-carrier protein]-methyl-ester:malonyl-[acyl-carrier protein] C-acyltransferase, EC 2.3.1.179, 2.3.1.41
   CO(2) + holo-[acyl-carrier protein] + 3-Ketoglutaryl-[acp] methyl ester <-> carboxyacetyl-[acyl-carrier protein] + Malonyl-[acp] methyl ester  (intracellular)
   Genes: KP1_3963 or KP1_2084 or KP1_2826
   KEGG R10115

17. 3-hydroxypimeloyl-[acp]-methyl-ester:NADP+ oxidoreductase, EC 1.1.1.100
   H(+) + NADPH + 3-Ketopimeloyl-[acp] methyl ester <-> NADP(+) + 3-Hydroxypimeloyl-[acp] methyl ester  (intracellular)
   Genes: KP1_2082 or KP1_2746
   KEGG R10120

18. 3-hydroxypimeloyl-[acp]-methyl-ester hydro-lyase, EC 4.2.1.59
   H2O + Enoylpimeloyl-[acp] methyl ester <-> 3-Hydroxypimeloyl-[acp] methyl ester  (intracellular)
   Genes: KP1_1036
   KEGG R10121

Genes: KP1_0210, KP1_1750, KP1_1753, KP1_2598, KP1_1749, KP1_1751, KP1_5114, KP1_1752, KP1_2082, KP1_2746, KP1_1036, KP1_2327, KP1_3963, KP1_2084, KP1_2826, KP1_5254

Subsystem: Biotin metabolism